One subsystem of AGORA2 Escherichia coli P0298942 6, a genome-scale metabolic model of Escherichia coli P0298942 6, version 2.01: 9 reactions and 10 genes.

- (S)-3-hydroxybutanoyl-CoA(4-) ⇌ (R)-3-hydroxybutanoyl-CoA(4-) in the cytosol. (S)-3-Hydroxybutanoyl-coa[c] 3-epimerase (EC 5.1.2.3), encoded by ECP02989426_RS14415 or ECP02989426_RS22660.
- Acetoacetyl-CoA + Acetate ⇌ Acetoacetate + Acetyl-CoA in the cytosol. Acetyl-CoA:acetoacetyl-CoA transferase, reversible (EC 2.8.3.8), encoded by (ECP02989426_RS13780 or ECP02989426_RS10885) and (ECP02989426_RS13785 or ECP02989426_RS10885).
- (R)-3-hydroxybutyrate + NAD+ ⇌ Acetoacetate + H+ + NADH in the cytosol. (R)-3-Hydroxybutanoate:NAD+ oxidoreductase (EC 1.1.1.30), encoded by ECP02989426_RS16290.
- Acetate + Butanoyl-CoA ⇌ Acetyl-CoA + Butyrate in the cytosol. Acetyl-CoA:butyrate-CoA transferase, reversible (EC 2.8.3.8), encoded by (ECP02989426_RS13785 or ECP02989426_RS10885) and (ECP02989426_RS13780 or ECP02989426_RS10885).
- FAD + glutaryl-CoA(5-) + H+ → crotonoyl-CoA(4-) + CO2 + FADH2 in the cytosol. glutaryl-CoA dehydrogenase (EC 1.3.8.6), no gene assigned.
- crotonoyl-CoA(4-) + H+ + NADH ⇌ Butanoyl-CoA + NAD+ in the cytosol. acyl-CoA dehydrogenase (butanoyl-CoA) (EC 1.3.8.1), encoded by ECP02989426_RS02900.
- D-Malate + NAD+ → CO2 + NADH + Pyruvate in the cytosol. malate decarboxylating oxidoreductase (decarboxylating) (EC 1.1.1.83), encoded by ECP02989426_RS11455 and ECP02989426_RS11455.
- H2O + NAD+ + Succinic semialdehyde ⇌ 2 H+ + NADH + Succinate in the cytosol. succinate-semialdehyde dehydrogenase (NAD), reversible (EC 1.2.1.16, 1.2.1.24), encoded by ECP02989426_RS10175.
- H2O + NADP+ + Succinic semialdehyde ⇌ 2 H+ + NADPH + Succinate in the cytosol. succinate-semialdehyde dehydrogenase (NADP), reversible (EC 1.2.1.16), encoded by ECP02989426_RS15905.

Genes: ECP02989426_RS14415, ECP02989426_RS22660, ECP02989426_RS13780, ECP02989426_RS10885, ECP02989426_RS13785, ECP02989426_RS02900, ECP02989426_RS16290, ECP02989426_RS11455, ECP02989426_RS10175, ECP02989426_RS15905

Subsystem: Butanoate metabolism